One subsystem of KBase model GCF_000184435.1, a genome-scale metabolic model of Mycolicibacterium gilvum Spyr1: 7 reactions and 5 genes.
The model file names no subsystems; reactions are grouped by the subsystem or pathway that their identifiers have in BiGG, VMH, KEGG or MetaCyc, so a group may be only a fragment of its pathway.

- NADP + 5-Methyltetrahydrofolate ⇌ NADPH + H+ + 5-10-Methylenetetrahydrofolate in the cytosol. 5-methyltetrahydrofolate:NADP+ oxidoreductase (EC 1.5.1.20), encoded by MSPYR1_RS13770.
- NADP + 5-10-Methylenetetrahydrofolate ⇌ NADPH + 5-10-Methenyltetrahydrofolate in the cytosol. 5,10-methylenetetrahydrofolate:NADP+ oxidoreductase (EC 1.5.1.5), encoded by MSPYR1_RS21100.
- H2O + 5-10-Methenyltetrahydrofolate ⇌ H+ + 10-Formyltetrahydrofolate in the cytosol. 5,10-Methenyltetrahydrofolate 5-hydrolase(decyclizing) (EC 3.5.4.9), encoded by MSPYR1_RS21100.
- NAD + 5-Methyltetrahydrofolate ⇌ NADH + H+ + 5-10-Methylenetetrahydrofolate in the cytosol. 5-methyltetrahydrofolate:NAD+ oxidoreductase (EC 1.5.1.20), encoded by MSPYR1_RS13770.
- ATP + 5-Formyltetrahydrofolate → ADP + Phosphate + 5-10-Methenyltetrahydrofolate in the cytosol. 5-Formyltetrahydrofolate cyclo-ligase (ADP-forming) (EC 6.3.3.2), encoded by MSPYR1_RS06340.
- NADP + Tetrahydrofolate ⇌ NADPH + H+ + Dihydrofolate in the cytosol. 5,6,7,8-Tetrahydrofolate:NADP+ oxidoreductase (EC 1.5.1.3), encoded by MSPYR1_RS01385 and MSPYR1_RS16485.
- NADP + Dihydrofolate ⇌ NADPH + H+ + Folate in the cytosol. Dihydrofolate:NADP+ oxidoreductase (EC 1.5.1.3), encoded by MSPYR1_RS01385 and MSPYR1_RS16485.

Subsystem: One carbon pool by folate